One subsystem of Limosilactobacillus_ingluviei_MAG_02_testmultiplegenomes (TheMEMOLab/SalmonMicrobialGenomeAtlas_SMGA), a genome-scale metabolic model of Limosilactobacillus ingluviei: 3 reactions and 3 genes.

1. acetolactate decarboxylase, EC 4.1.1.5
   (S)-2-Acetolactate + H+ => (R)-Acetoin + CO2  (cytosol)
   Genes: Limosilactobacillus_ingluviei_MAG_02__testmultiplegenomes.RAST.CDS.1208

2. (S,S)-Butane-2,3-diol:NAD+ oxidoreductase
   (S,S)-2,3-Butanediol + NAD+ <=> (S)-Acetoin + H+ + NADH  (cytosol)
   Genes: Limosilactobacillus_ingluviei_MAG_02__testmultiplegenomes.RAST.CDS.685

3. succinate-semialdehyde dehydrogenase (NAD), reversible
   H2O + NAD+ + Succinic semialdehyde <=> 2 H+ + NADH + Succinate  (cytosol)
   Genes: Limosilactobacillus_ingluviei_MAG_02__testmultiplegenomes.RAST.CDS.848

Genes: Limosilactobacillus_ingluviei_MAG_02__testmultiplegenomes.RAST.CDS.1208, Limosilactobacillus_ingluviei_MAG_02__testmultiplegenomes.RAST.CDS.685, Limosilactobacillus_ingluviei_MAG_02__testmultiplegenomes.RAST.CDS.848

Subsystem: Butanoate metabolism